LNT-DEGRADATION in an organism or community that the file does not name
Subsystem of filtered-Reactions.tbl (DriesClose/Validation-PaRMMoSaHN), a genome-scale metabolic model of an organism or community that the file does not name. It holds 9 reactions and 10 genes.

reaction | equation | compartment | EC | gene rule | PMID
rxn05598_c0: ATP phosphohydrolase (disaccharide-importing) | H2O [cytosol] + ATP [cytosol] + LACT [extracellular space] => H+ [cytosol] + ADP [cytosol] + Phosphate [cytosol] + LACT [cytosol] | several | 3.6.3.18 | NOEMGP_00110 or NOEMGP_06730 or NOEMGP_08330 or NOEMGP_10235 or NOEMGP_11390 or NOEMGP_11965 or NOEMGP_14830 or NOEMGP_15755 | -
rxn05608_c0: ATP phosphohydrolase (disaccharide-importing) | H2O [cytosol] + ATP [cytosol] + Amylotriose [extracellular space] => H+ [cytosol] + ADP [cytosol] + Phosphate [cytosol] + Amylotriose [cytosol] | several | 3.6.3.18, 7.5.2.2 | NOEMGP_00110 or NOEMGP_06730 or NOEMGP_08330 or NOEMGP_10235 or NOEMGP_11390 or NOEMGP_11965 or NOEMGP_14830 or NOEMGP_15755 | -
rxn10833_c0: ATP phosphohydrolase (disaccharide-importing) | H2O [cytosol] + ATP [cytosol] + Maltoheptaose [extracellular space] => H+ [cytosol] + ADP [cytosol] + Phosphate [cytosol] + Maltoheptaose [cytosol] | several | 3.6.3.18 | NOEMGP_00110 or NOEMGP_06730 or NOEMGP_08330 or NOEMGP_10235 or NOEMGP_11390 or NOEMGP_11965 or NOEMGP_14830 or NOEMGP_15755 | -
rxn10839_c0: ATP phosphohydrolase (disaccharide-importing) | H2O [cytosol] + ATP [cytosol] + TRHL [extracellular space] => H+ [cytosol] + ADP [cytosol] + Phosphate [cytosol] + TRHL [cytosol] | several | 3.6.3.18 | NOEMGP_00110 or NOEMGP_00115 or NOEMGP_06730 or NOEMGP_08330 or NOEMGP_10235 or NOEMGP_11390 or NOEMGP_11965 or NOEMGP_14830 or NOEMGP_15755 | -
rxn18552_c0: ATP phosphohydrolase (disaccharide-importing) | H2O [cytosol] + ATP [cytosol] + Stachyose [extracellular space] => H+ [cytosol] + ADP [cytosol] + Phosphate [cytosol] + Stachyose [cytosol] | several | 3.6.3.18 | NOEMGP_00110 or NOEMGP_06730 or NOEMGP_08330 or NOEMGP_10235 or NOEMGP_11390 or NOEMGP_11965 or NOEMGP_14830 or NOEMGP_15755 | -
rxn90005_c0: ATP phosphohydrolase (lbeta-lactose importing) | H2O [cytosol] + ATP [cytosol] + beta-Lactose [extracellular space] => H+ [cytosol] + ADP [cytosol] + Phosphate [cytosol] + beta-Lactose [cytosol] | several | 3.6.3.18, 7.5.2.2 | NOEMGP_00110 or NOEMGP_06730 or NOEMGP_08330 or NOEMGP_10235 or NOEMGP_11390 or NOEMGP_11965 or NOEMGP_14830 or NOEMGP_15755 | -
rxn90009_c0: Lacto-N-biose ABC transporter | H2O [cytosol] + ATP [cytosol] + Lacto-N-biose [extracellular space] => H+ [cytosol] + ADP [cytosol] + Phosphate [cytosol] + Lacto-N-biose [cytosol] | several | 3.6.3.18, 7.5.2.2 | NOEMGP_00110 or NOEMGP_06730 or NOEMGP_08330 or NOEMGP_10235 or NOEMGP_11390 or NOEMGP_11965 or NOEMGP_14830 or NOEMGP_15755 | -
rxn03634_c0: beta-D-Galactopyranosyl-(13)-N-acetyl-D-hexosamine:phosphate galactosyltransferase | Phosphate + Lacto-N-biose => D-Galactose 1-phosphate + N-Acetyl-D-glucosamine | cytosol | 2.4.1.211 | NOEMGP_15730 | -
rxn15537_c0: beta-D-galactopyranosyl-(1->3)-N-acetyl-D-hexosamine:phosphate galactosyltransferase | Phosphate + Lacto-N-biose => D-Galactose 1-phosphate + N-Acetyl-beta-D-glucosamine | cytosol | 2.4.1.211 | NOEMGP_15730 | -

Genes: NOEMGP_15730, NOEMGP_00110, NOEMGP_06730, NOEMGP_08330, NOEMGP_10235, NOEMGP_11390, NOEMGP_11965, NOEMGP_14830, NOEMGP_15755, NOEMGP_00115